One subsystem of C_symbiosum (DriesClose/Validation-PaRMMoSaHN), a genome-scale metabolic model of an organism or community that the file does not name: 3 reactions and 1 gene.

reaction | equation | compartment | EC | gene rule | PMID
Dimethylallyl-diphosphate:isopentenyl-diphosphate | Isopentenyldiphosphate + DMAPP <=> PPi + H+ + Geranyldiphosphate | cytosol | 2.5.1.1 | NOEMGP_07475 | -
Geranyl-diphosphate:isopentenyl-diphosphate geranyltrans-transferase | Isopentenyldiphosphate + Geranyldiphosphate => PPi + H+ + Farnesyldiphosphate | cytosol | 2.5.1.10 | NOEMGP_07475 | -
trans,trans-Farnesyl-diphosphate:isopentenyl-diphosphate farnesyltranstransferase | Isopentenyldiphosphate + Farnesyldiphosphate => PPi + H+ + Geranylgeranyl diphosphate | cytosol | 2.5.1.29 | NOEMGP_07475 | -

Subsystem: stellatic acid biosynthesis